Path2Models BMID000000142177: D-Arginine and D-ornithine metabolism
Organism: Listeria monocytogenes SLCC2378
3 reactions and 1 gene.
The model assigns no subsystems; reactions are grouped by the KEGG pathway of their KEGG reaction, so a group may be only a fragment of its pathway. Arrows are two-way because the pipeline did not curate directions.

1. D-Arginine:2-oxoglutarate aminotransferase, EC 2.6.1.21
   D-argininium(1+) + a 2-oxocarboxylate <=> 5-guanidino-2-oxopentanoate + a D-amino acid  (intracellular)
   Genes: LMOSLCC2378_1637

2. D-Ornithine:2-oxoglutarate aminotransferase, EC 2.6.1.21
   D-ornithinium(1+) + a 2-oxocarboxylate <=> 5-amino-2-oxopentanoic acid zwitterion + a D-amino acid  (intracellular)
   Genes: LMOSLCC2378_1637

3. D-Ornithine:oxygen oxidoreductase (deaminating), EC 1.4.3.3
   NH4(+) + 5-amino-2-oxopentanoic acid zwitterion + hydrogen peroxide <=> D-ornithinium(1+) + H2O + dioxygen  (intracellular)
   Genes: LMOSLCC2378_1637